AGORA 1.03 Bifidobacterium longum E18: Tryptophan metabolism
Organism: Bifidobacterium longum E18
8 reactions and 7 genes.

- chorismate + L-glutamine → anthranilate + L-glutamate(1-) + H+ + pyruvate in the cytosol. anthranilate synthase (EC 4.1.3.27), encoded by (1322347.3.peg.354 or 1322347.3.peg.53) and 1322347.3.peg.1173.
- anthranilate + 5-Phospho-alpha-D-ribose 1-diphosphate → Diphosphate + N-(5-Phospho-D-ribosyl)anthranilate in the cytosol. anthranilate phosphoribosyltransferase (EC 2.4.2.18), encoded by 1322347.3.peg.1225.
- 2-Oxoglutarate + L-tryptophan ⇌ L-glutamate(1-) + Indolepyruvate in the cytosol. tryptophan transaminase (EC 2.6.1.27), encoded by 565040.3.peg.1384.
- chorismate + Ammonium → anthranilate + H2O + H+ + pyruvate in the cytosol. anthranilate synthase 2 (EC 4.1.3.27), encoded by (1322347.3.peg.354 or 1322347.3.peg.53) and 1322347.3.peg.1173.
- 1-(2-Carboxyphenylamino)-1-deoxy-D-ribulose 5-phosphate + H+ → C-(3-Indolyl)-glycerol 3-phosphate + CO2 + H2O in the cytosol. indole-3-glycerol-phosphate synthase (EC 4.1.1.48), encoded by 1322347.3.peg.1049.
- C-(3-Indolyl)-glycerol 3-phosphate + L-serine → Glyceraldehyde 3-phosphate + H2O + L-tryptophan in the cytosol. tryptophan synthase (indoleglycerol phosphate) (EC 4.2.1.20), encoded by 1322347.3.peg.1050 and 1322347.3.peg.1049.
- C-(3-Indolyl)-glycerol 3-phosphate → Glyceraldehyde 3-phosphate + Indole in the cytosol. tryptophan synthase (indoleglycerol phosphate) (EC 4.1.2.8, 4.2.1.20), encoded by 1322347.3.peg.1050 and 1322347.3.peg.1049.
- Indole + L-serine → H2O + L-tryptophan in the cytosol. tryptophan synthase (indole) (EC 4.2.1.122, 4.2.1.20), encoded by 1322347.3.peg.1050 and 1322347.3.peg.1049.

Genes: 1322347.3.peg.1225, 1322347.3.peg.354, 1322347.3.peg.53, 1322347.3.peg.1173, 1322347.3.peg.1049, 1322347.3.peg.1050, 565040.3.peg.1384